One subsystem of Staphylococcus aureus subsp. aureus JH9 SEED model (ModelSEED/ProjectNotebooks), a genome-scale metabolic model of Staphylococcus aureus subsp. aureus JH9: 10 reactions and 9 genes.

- H2O + 3-Methyl-2-oxobutanoate + 5-10-Methylenetetrahydrofolate <=> Tetrahydrofolate + 2-Dehydropantoate in the cytosol. 5,10-Methylenetetrahydrofolate:3-methyl-2-oxobutanoate (EC 2.1.2.11), encoded by peg.1856.
- NADP + Pantoate <=> NADPH + H+ + 2-Dehydropantoate in the cytosol. (R)-Pantoate:NADP+ 2-oxidoreductase (EC 1.1.1.169), encoded by (peg.1229) or (peg.1481).
- L-Aspartate + H+ => CO2 + beta-Alanine in the cytosol. L-Aspartate 1-carboxy-lyase (EC 4.1.1.11), encoded by peg.1775.
- ATP + beta-Alanine + Pantoate => PPi + AMP + PAN in the cytosol. (R)-Pantoate:beta-alanine ligase (AMP-forming) (EC 6.3.2.1), encoded by peg.1855.
- ATP + PAN <=> ADP + 4-phosphopantothenate in the cytosol. ATP:pantothenate 4'-phosphotransferase (EC 2.7.1.33), encoded by peg.552.
- CTP + L-Cysteine + 4-phosphopantothenate => PPi + CMP + (R)-4'-Phosphopantothenoyl-L-cysteine in the cytosol. phosphopantothenate-cysteine ligase (EC 6.3.2.5), encoded by peg.982.
- H+ + (R)-4'-Phosphopantothenoyl-L-cysteine => CO2 + Phosphopantetheine in the cytosol. N-[(R)-4'-Phosphopantothenoyl]-L-cysteine carboxy-lyase (EC 4.1.1.36), encoded by peg.982.
- ATP + Phosphopantetheine <=> PPi + Dephospho-CoA in the cytosol. ATP:pantetheine-4'-phosphate adenylyltransferase (EC 2.7.7.3), encoded by peg.18.
- ATP + Dephospho-CoA => ADP + CoA in the cytosol. ATP:dephospho-CoA 3'-phosphotransferase (EC 2.7.1.24), encoded by peg.1714.
- ATP + L-Cysteine + 4-phosphopantothenate <=> PPi + AMP + (R)-4'-Phosphopantothenoyl-L-cysteine in the cytosol. (R)-4'-Phosphopantothenate:L-cysteine ligase (EC 6.3.2.5), encoded by peg.982.

Genes: peg.1856, peg.1714, peg.982, peg.1855, peg.552, peg.18, peg.1229, peg.1481, peg.1775

Subsystem: Coenzyme A Biosynthesis